Path2Models BMID000000141620: Pyrimidine metabolism
Organism: Streptococcus equi subsp. zooepidemicus
66 reactions and 46 genes.
The model assigns no subsystems; reactions are grouped by the KEGG pathway of their KEGG reaction, so a group may be only a fragment of its pathway. Arrows are two-way because the pipeline did not curate directions.

reaction | equation | compartment | EC | gene rule | PMID
ATP:UMP phosphotransferase | UDP + ADP <-> ATP + UMP(2-) | intracellular | 2.7.4.14, 2.7.4.22, 2.7.4.25, 2.7.4.4 | SZO_04970 or SZO_11060 | -
UMP:diphosphate phospho-alpha-D-ribosyltransferase | uracil + 5-phosphoribosyl diphosphate <-> diphosphate(3-) + UMP(2-) | intracellular | 2.4.2.9 | SZO_03570 or SZO_08440 | -
Orotidine-5'-phosphate:diphosphate phospho-alpha-D-ribosyl-transferase | orotate + 5-phosphoribosyl diphosphate <-> diphosphate(3-) + orotidine 5'-phosphate(3-) | intracellular | 2.4.2.10 | SZO_08140 | -
orotidine-5'-phosphate carboxy-lyase (UMP-forming) | H(+) + orotidine 5'-phosphate(3-) <-> CO(2) + UMP(2-) | intracellular | 4.1.1.23 | SZO_08130 | -
ATP:uridine 5'-phosphotransferase | H(+) + ADP + UMP(2-) <-> uridine + ATP | intracellular | 2.7.1.48 | SZO_07110 or SZO_13260 | -
UTP:uridine 5'-phosphotransferase | 2 H(+) + UDP + UMP(2-) <-> UTP (3-) + uridine | intracellular | 2.7.1.48 | SZO_07110 or SZO_13260 | -
GTP:uridine 5'-phosphotransferase | H(+) + uridine + GTP <-> H(+) + GDP(2-) + UMP(2-) | intracellular | 2.7.1.48 | SZO_07110 or SZO_13260 | -
GTP:cytidine 5'-phosphotransferase | H(+) + cytidine + GTP <-> H(+) + GDP(2-) + CMP | intracellular | 2.7.1.-, 2.7.1.48 | SZO_07110 or SZO_13260 | -
ITP:uridine 5'-phosphotransferase | 2 H(+) + UMP(2-) + IDP <-> uridine + ITP(3-) | intracellular | 2.7.1.48 | SZO_07110 or SZO_13260 | -
ITP:cytidine 5'-phosphotransferase | 2 H(+) + CMP + IDP <-> cytidine + ITP(3-) | intracellular | 2.7.1.48 | SZO_07110 or SZO_13260 | -
ATP:cytidine 5'-phosphotransferase | H(+) + CMP + ADP <-> ATP + cytidine | intracellular | 2.7.1.-, 2.7.1.48, 2.7.1.76 | SZO_07110 or SZO_13260 | -
UTP:cytidine 5'-phosphotransferase | 2 H(+) + UDP + CMP <-> UTP (3-) + cytidine | intracellular | 2.7.1.48 | SZO_07110 or SZO_13260 | -
dATP:cytidine 5'-phosphotransferase | H(+) + CMP + dADP <-> dATP + cytidine | intracellular | 2.7.1.48 | SZO_07110 or SZO_13260 | -
dGTP:cytidine 5'-phosphotransferase | 2 H(+) + CMP + dGDP <-> cytidine + dGTP(3-) | intracellular | 2.7.1.48 | SZO_07110 or SZO_13260 | -
dTTP:cytidine 5'-phosphotransferase | 2 H(+) + dTDP + CMP <-> cytidine + dTTP(3-) | intracellular | 2.7.1.48 | SZO_07110 or SZO_13260 | -
dCTP:cytidine 5'-phosphotransferase | 2 H(+) + CMP + dCDP <-> cytidine + dCTP(3-) | intracellular | 2.7.1.48 | SZO_07110 or SZO_13260 | -
dUTP:cytidine 5'-phosphotransferase | 2 H(+) + CMP + dUDP <-> cytidine + dUTP(3-) | intracellular | 2.7.1.48 | SZO_07110 or SZO_13260 | -
Cytidine-5'-monophosphate phosphohydrolase | H2O + CMP <-> cytidine + phosphate | intracellular | 3.1.3.1, 3.1.3.2, 3.1.3.5 | SZO_08800 | -
Cytidine aminohydrolase | H(+) + H2O + cytidine <-> NH4(+) + uridine | intracellular | 3.5.4.5 | SZO_10250 | -
UTP:ammonia ligase (ADP-forming) | 2 H(+) + CTP(3-) + ADP + phosphate <-> UTP (3-) + NH4(+) + ATP | intracellular | 6.3.4.2 | SZO_02530 | -
dCMP aminohydrolase | H(+) + H2O + dCMP(2-) <-> NH4(+) + dUMP | intracellular | 3.5.4.12, 3.5.4.14 | SZO_16250 | -
dUTP nucleotidohydrolase | H2O + dUTP(3-) <-> H(+) + diphosphate(3-) + dUMP | intracellular | 3.6.1.19, 3.6.1.23 | SZO_17450 or SZO_03260 | -
ATP:dUMP phosphotransferase | dUDP + ADP <-> dUMP + ATP | intracellular | 2.7.4.14, 2.7.4.22, 2.7.4.25, 2.7.4.4, 2.7.4.9, 2.7.4.- | SZO_03610 | -
ATP:deoxyuridine 5'-phosphotransferase | H(+) + dUMP + ADP <-> ATP + 2'-deoxyuridine | intracellular | 2.7.1.21, 2.7.1.76 | SZO_09330 | -
Deoxycytidine aminohydrolase | H(+) + H2O + 2'-deoxycytidine <-> NH4(+) + 2'-deoxyuridine | intracellular | 3.5.4.14, 3.5.4.5 | SZO_10250 | -
deoxyuridine:orthophosphate 2-deoxy-D-ribosyltransferase | 2'-deoxyuridine + phosphate <-> uracil + 2-deoxy-alpha-D-ribose 1-phosphate(2-) | intracellular | 2.4.2.1, 2.4.2.2, 2.4.2.23, 2.4.2.4 | SZO_08090 | -
5,10-Methylenetetrahydrofolate:dUMP C-methyltransferase | (6R)-5,10-methylenetetrahydrofolate + dUMP <-> dTMP + dihydrofolate(2-) | intracellular | 2.1.1.45 | SZO_08890 | -
ATP:dTMP phosphotransferase | dTDP + ADP <-> dTMP + ATP | intracellular | 2.7.4.12, 2.7.4.9 | SZO_03610 | -
Thymidylate 5'-phosphohydrolase | H2O + dTMP <-> thymidine + phosphate | intracellular | 3.1.3.35, 3.1.3.5 | SZO_08800 | -
ATP:thymidine 5'-phosphotransferase | H(+) + dTMP + ADP <-> ATP + thymidine | intracellular | 2.7.1.21 | SZO_09330 | -
UTP:RNA uridylyltransferase | diphosphate(3-) + A 3'-phosphopolynucleotide <-> UTP (3-) + A 3'-phosphopolynucleotide | intracellular | 2.7.7.48, 2.7.7.52, 2.7.7.6 | SZO_00760 or SZO_00930 or SZO_00940 or SZO_02520 or SZO_04040 | -
polyribonucleotide:phosphate uridylyltransferase | UDP + A 3'-phosphopolynucleotide <-> A 3'-phosphopolynucleotide + phosphate | intracellular | 2.7.7.8 | SZO_02120 | -
CTP:RNA cytidylyltransferase (DNA-directed) | A 3'-phosphopolynucleotide + CTP(3-) <-> diphosphate(3-) + A 3'-phosphopolynucleotide | intracellular | 2.7.7.48, 2.7.7.6 | SZO_00760 or SZO_00930 or SZO_00940 or SZO_02520 or SZO_04040 | -
polyribonucleotide:phosphate cytidylyltransferase | CDP + A 3'-phosphopolynucleotide <-> A 3'-phosphopolynucleotide + phosphate | intracellular | 2.7.7.8 | SZO_02120 | -
Deoxycytidine triphosphate:DNA deoxynucleotidyltransferase (DNA-directed) | diphosphate(3-) + DNA <-> dCTP(3-) + DNA | intracellular | 2.7.7.7 | SZO_00020 or SZO_01560 or SZO_02040 or SZO_03620 or SZO_10840 or SZO_13220 or SZO_13440 or SZO_16680 | -
dCTP:uridine 5'-phosphotransferase | 2 H(+) + dCDP + UMP(2-) <-> uridine + dCTP(3-) | intracellular | 2.7.1.48 | SZO_07110 or SZO_13260 | -
2'-Deoxyuridine 5'-triphosphate:oxydized-thioredoxin 2'-oxidoreductase | thioredoxin + CTP(3-) <-> thioredoxin disulfide + H2O + dCTP(3-) | intracellular | 1.17.4.2 | SZO_18580 | -
ATP:dCDP phosphotransferase | H(+) + ATP + dCDP <-> dCTP(3-) + ADP | intracellular | 2.7.4.6 | SZO_08960 | -
2'-Deoxyuridine 5'-diphosphate:oxidized-thioredoxin 2'-oxidoreductase | thioredoxin + UDP <-> thioredoxin disulfide + H2O + dUDP | intracellular | 1.17.4.1 | SZO_11940 or SZO_11950 or SZO_14700 or SZO_14720 | -
dUTP:uridine 5'-phosphotransferase | 2 H(+) + dUDP + UMP(2-) <-> uridine + dUTP(3-) | intracellular | 2.7.1.48 | SZO_07110 or SZO_13260 | -
2'-Deoxyuridine 5'-triphosphate:oxydized-thioredoxin 2'-oxidoreductase | thioredoxin disulfide + H2O + dUTP(3-) <-> UTP (3-) + thioredoxin | intracellular | 1.17.4.2 | SZO_18580 | -
NADPH:oxidized-thioredoxin oxidoreductase | H(+) + thioredoxin disulfide + NADPH <-> thioredoxin + NADP(+) | intracellular | 1.6.4.5, 1.8.1.9 | SZO_03900 or SZO_08610 | -
2'-Deoxycytidine diphosphate:oxidized-thioredoxin 2'-oxidoreductase | thioredoxin + CDP <-> thioredoxin disulfide + H2O + dCDP | intracellular | 1.17.4.1 | SZO_11940 or SZO_11950 or SZO_14700 or SZO_14720 | -
ATP:dCMP phosphotransferase | dCDP + ADP <-> dCMP(2-) + ATP | intracellular | 2.7.4.14, 2.7.4.25, 2.7.4.- | SZO_11060 | -
2'-Deoxycytidine 5'-monophosphate phosphohydrolase | H2O + dCMP(2-) <-> 2'-deoxycytidine + phosphate | intracellular | 3.1.3.-, 3.1.3.5 | SZO_08800 | -
dCDP nucleotidohydrolase | H2O + dCDP <-> H(+) + dCMP(2-) + phosphate | intracellular | 3.6.1.12, 3.6.1.15, 3.6.1.19, 3.6.1.6, 3.6.1.9 | SZO_11060 | -
ATP:UDP phosphotransferase | H(+) + UDP + ATP <-> UTP (3-) + ADP | intracellular | 2.7.4.6 | SZO_08960 | -
UTP:L-glutamine amido-ligase (ADP-forming) | 2 H(+) + CTP(3-) + ADP + L-glutamate + phosphate <-> UTP (3-) + H2O + ATP + L-glutamine zwitterion | intracellular | 6.3.4.2 | SZO_02530 | -
hydrogen-carbonate:L-glutamine amido-ligase (ADP-forming, carbamate-phosphorylating) | H2O + 2 ATP + L-glutamine zwitterion + bicarbonate <-> 2 H(+) + carbamoyl phosphate(2-) + 2 ADP + L-glutamate + phosphate | intracellular | 6.3.5.5 | SZO_08470 or SZO_08480 | -
carbamoyl-phosphate:L-aspartate carbamoyltransferase | H(+) + N-carbamoyl-L-aspartate(2-) + phosphate <-> carbamoyl phosphate(2-) + L-aspartate(1-) | intracellular | 2.1.3.2 | SZO_08460 | -
Uridine triphosphate pyrophosphohydrolase | H(+) + diphosphate(3-) + UMP(2-) <-> UTP (3-) + H2O | intracellular | 3.1.3.31, 3.1.4.1, 3.6.1.19, 3.6.1.23, 3.6.1.8, 3.6.1.9 | SZO_03260 | -
ATP:dUDP phosphotransferase | H(+) + ATP + dUDP <-> dUTP(3-) + ADP | intracellular | 2.7.4.6 | SZO_08960 | -
dATP:uridine 5'-phosphotransferase | H(+) + dADP + UMP(2-) <-> dATP + uridine | intracellular | 2.7.1.48 | SZO_07110 or SZO_13260 | -
dGTP:uridine 5'-phosphotransferase | 2 H(+) + dGDP + UMP(2-) <-> uridine + dGTP(3-) | intracellular | 2.7.1.48 | SZO_07110 or SZO_13260 | -
dTTP:uridine 5'-phosphotransferase | 2 H(+) + dTDP + UMP(2-) <-> uridine + dTTP(3-) | intracellular | 2.7.1.48 | SZO_07110 or SZO_13260 | -
deoxythymidine triphosphate:DNA deoxynucleotidyltransferase (DNA-directed) | diphosphate(3-) + DNA <-> dTTP(3-) + DNA | intracellular | 2.7.7.7 | SZO_00020 or SZO_01560 or SZO_02040 or SZO_03620 or SZO_10840 or SZO_13220 or SZO_13440 or SZO_16680 | -
ATP:dTDP phosphotransferase | H(+) + dTDP + ATP <-> dTTP(3-) + ADP | intracellular | 2.7.4.6 | SZO_08960 | -
Uridine 5'-monophosphate phosphohydrolase | H2O + UMP(2-) <-> uridine + phosphate | intracellular | 3.1.3.1, 3.1.3.2, 3.1.3.25, 3.1.3.31, 3.1.3.5, 3.1.4.16 | SZO_08800 | -
Cytidine:orthophosphate alpha-D-ribosyltransferase | cytidine + phosphate <-> alpha-D-ribose 1-phosphate(2-) + cytosine | intracellular | 2.4.2.2 | SZO_10270 | -
Cytidine ribohydrolase | H2O + cytidine <-> beta-D-ribose + cytosine | intracellular | 3.2.2.1, 3.2.2.3, 3.2.2.8 | SZO_10270 | -
(S)-dihydroorotate:fumarate oxidoreductase | orotate + succinate(2-) <-> (S)-dihydroorotate + fumarate(2-) | intracellular | 1.3.98.1 | SZO_13640 | -
(S)-dihydroorotate amidohydrolase | H2O + (S)-dihydroorotate <-> H(+) + N-carbamoyl-L-aspartate(2-) | intracellular | 3.5.2.3 | SZO_08210 | -
(S)-dihydroorotate:quinone oxidoreductase | orotate + a quinol <-> a quinone + (S)-dihydroorotate | intracellular | 1.3.5.2 | SZO_13640 | -
(S)-dihydroorotate:NAD+ oxidoreductase | H(+) + NADH(2-) + orotate <-> (S)-dihydroorotate + NAD(+) | intracellular | 1.3.1.14, 1.3.3.2, 1.3.99.11 | SZO_13640 | -
ATP:CDP phosphotransferase | H(+) + CDP + ATP <-> CTP(3-) + ADP | intracellular | 2.7.4.3, 2.7.4.6 | SZO_08960 | -
ATP:CMP phosphotransferase | CDP + ADP <-> ATP + CMP | intracellular | 2.7.4.14, 2.7.4.25, 2.7.4.3 | SZO_11060 | -

Genes: SZO_11940, SZO_11950, SZO_14700, SZO_14720, SZO_04970, SZO_11060, SZO_08470, SZO_08480, SZO_08460, SZO_08210, SZO_13640, SZO_08140, SZO_02120, SZO_00760, SZO_00930, SZO_00940, SZO_02520, SZO_04040, SZO_08960, SZO_02530, SZO_03570, SZO_08440, SZO_07110, SZO_13260, SZO_08800, SZO_10250, SZO_10270, SZO_03900, SZO_08610, SZO_18580, SZO_00020, SZO_01560, SZO_02040, SZO_03620, SZO_10840, SZO_13220, SZO_13440, SZO_16680, SZO_16250, SZO_17450, SZO_03260, SZO_03610, SZO_09330, SZO_08090, SZO_08890, SZO_08130